A KEGG organism pathway
Organism: Leptolyngbya sp. BL0902 (Prokaryotes > Bacteria > Cyanobacteriota > Leptolyngbya)
Genes are placed on KEGG's reference pathway by orthology. The organism may not use every step.
Only part of this genome's gene assignments is listed here.

[Reactions]
Uroporphyrinogen III => Precorrin 2. 2 S-Adenosyl-L-methionine + Uroporphyrinogen III <=> 2 S-Adenosyl-L-homocysteine + Precorrin 2 (R03194, EC 2.1.1.107). Catalysed by uroporphyrinogen III methyltransferase / synthase: GFS31_01030.
Cobalt-sirohydrochlorin => Cobalt-factor III. Cobalt-sirohydrochlorin + S-Adenosyl-L-methionine <=> Cobalt-factor III + S-Adenosyl-L-homocysteine (R05808, EC 2.1.1.151). Catalysed by precorrin-2/cobalt-factor-2 C20-methyltransferase: GFS31_06790.
Cobalt-dihydro-precorrin 6 => Cobalt-precorrin 7. Cobalt-dihydro-precorrin 6 + S-Adenosyl-L-methionine <=> Cobalt-precorrin 7 + S-Adenosyl-L-homocysteine + CO2 (R07774, EC 2.1.1.196). Catalysed by precorrin-6B C5,15-methyltransferase / cobalt-precorrin-6B C5,C15-methyltransferase: GFS31_40100.
Cobalt-precorrin 7 => Cobalt-precorrin 8. Cobalt-precorrin 7 + S-Adenosyl-L-methionine <=> Cobalt-precorrin 8 + S-Adenosyl-L-homocysteine (R07775, EC 2.1.1.289). Catalysed by precorrin-6B C5,15-methyltransferase / cobalt-precorrin-6B C5,C15-methyltransferase: GFS31_40100.
Cobalt-precorrin 8 <=> Cobyrinate (R05814, EC 5.4.99.60). Catalysed by precorrin-8X/cobalt-precorrin-8 methylmutase: GFS31_09380.
Cobyrinate => Cob(II)yrinate a,c diamide. Cobyrinate + 2 L-Glutamine + 2 ATP + 2 H2O <=> Cob(II)yrinate a,c diamide + 2 L-Glutamate + 2 ADP + 2 Orthophosphate (R05815, EC 6.3.5.11). Catalysed by cobyrinic acid a,c-diamide synthase: GFS31_20110.
Precorrin 2 => Precorrin 3A. S-Adenosyl-L-methionine + Precorrin 2 <=> S-Adenosyl-L-homocysteine + Precorrin 3A + H+ (R03948, EC 2.1.1.130). Catalysed by precorrin-2/cobalt-factor-2 C20-methyltransferase: GFS31_06790.
Precorrin 6Y => Precorrin 8X. 2 S-Adenosyl-L-methionine + Precorrin 6Y <=> 2 S-Adenosyl-L-homocysteine + Precorrin 8X + CO2 (R05149, EC 2.1.1.132). Catalysed by precorrin-6B C5,15-methyltransferase / cobalt-precorrin-6B C5,C15-methyltransferase: GFS31_40100.
Precorrin 8X <=> Hydrogenobyrinate (R05177, EC 5.4.99.61). Catalysed by precorrin-8X/cobalt-precorrin-8 methylmutase: GFS31_09380.
Hydrogenobyrinate => Hydrogenobyrinate a,c diamide. Hydrogenobyrinate + 2 L-Glutamine + 2 ATP + 2 H2O <=> Hydrogenobyrinate a,c diamide + 2 Orthophosphate + 2 L-Glutamate + 2 ADP (R05224, EC 6.3.5.9). Catalysed by cobyrinic acid a,c-diamide synthase: GFS31_20110.
Hydroxymethylbilane => Uroporphyrinogen III. Hydroxymethylbilane <=> Uroporphyrinogen III + H2O (R03165, EC 4.2.1.75). Catalysed by uroporphyrinogen III methyltransferase / synthase: GFS31_01030.
Adenosine-GDP-cobinamide + alpha-Ribazole => Cobamide coenzyme. Cobamide coenzyme + GMP <=> Adenosine-GDP-cobinamide + alpha-Ribazole (R05223, EC 2.7.8.26). Catalysed by adenosylcobinamide-GDP ribazoletransferase: GFS31_13320.
Protoporphyrin => Magnesium protoporphyrin. ATP + Protoporphyrin + Magnesium cation + H2O <=> ADP + Orthophosphate + Magnesium protoporphyrin + 2 H+ (R03877, EC 6.6.1.1). Catalysed by magnesium chelatase subunit H: GFS31_06260.
Magnesium protoporphyrin => Magnesium protoporphyrin monomethyl ester. S-Adenosyl-L-methionine + Magnesium protoporphyrin <=> S-Adenosyl-L-homocysteine + Magnesium protoporphyrin monomethyl ester (R04237, EC 2.1.1.11). Catalysed by magnesium-protoporphyrin O-methyltransferase: GFS31_01620.

The pathway described above: Porphyrin metabolism - Leptolyngbya sp. BL0902
KEGG pathway lepb00860
Class: Metabolism > Metabolism of cofactors and vitamins

[Modules complete in this genome]
Heme biosynthesis, plants and bacteria, glutamate => heme (M00121)
